AGORA2 Bacillus cereus R309803: Beta-alanine metabolism
Organism: Bacillus cereus R309803
9 reactions and 25 genes.

reaction | equation | compartment | EC | gene rule | PMID
3HPCOAHYD: 3-Hydroxyisobutyryl-Coenzyme A Hydrolase | 3-hydroxypropanoyl-CoA(4-) + Water -> 3-hydroxypropionate + Coenzyme A + proton | cytosol | 3.1.2.4 | BCERE0009_RS10590 or WP_000134904.1 | -
ABUTD: Aminobutyraldehyde Dehydrogenase | 4-Aminobutanal + Water + Nicotinamide adenine dinucleotide -> 4-Aminobutanoate + 2 proton + Nicotinamide adenine dinucleotide - reduced | cytosol | 1.2.1.-, 1.2.1.19, 1.2.1.3 | (BCERE0009_RS15830 or WP_000028359.1 or WP_000667941.1 or BCERE0009_RS05825 or WP_000716465.1) or (WP_000414854.1 or BCERE0009_RS17515 or WP_001290614.1 or BCERE0009_RS10940) | -
ABUTR: 4-Aminobutyraldehyde:nad[c]+ oxidoreductase | 4-Aminobutanal + Water + Nicotinamide adenine dinucleotide phosphate <-> 4-Aminobutanoate + 2 proton + Nicotinamide adenine dinucleotide phosphate - reduced | cytosol | 1.2.1.3 | WP_000716465.1 or BCERE0009_RS05825 or WP_000667941.1 or BCERE0009_RS15830 or WP_000028359.1 | -
ASP1DC: Aspartate 1-Decarboxylase | L-aspartate + proton -> beta-alanine + Carbon dioxide | cytosol | 4.1.1.11, 4.1.1.15 | 526968.3.1570.peg | -
APATr: B-alanine-pyruvate aminotransferase | beta-alanine + Pyruvate <-> L-alanine + 3-oxopropanoate | cytosol | 2.6.1.18 | WP_001149039.1 or WP_000312971.1 | -
CEBALAOR: N-(D-1-carboxyethyl)-beta-alanine:NAD+ oxidoreductase(beta-alanine-forming) | beta-Alanopine + Water + Nicotinamide adenine dinucleotide <-> beta-alanine + proton + Nicotinamide adenine dinucleotide - reduced + Pyruvate | cytosol | - | BCERE0009_RS02775 or BCERE0009_RS09855 or WP_000637199.1 | -
NABALAAH: N-Acetyl-beta-alanine amidohydrolase | Water + N-Acetyl-beta-alanine <-> Acetate + beta-alanine | cytosol | - | WP_000021536.1 or BCERE0009_RS19170 or BCERE0009_RS08965 or WP_033665534.1 | -
BACOAAL: beta-Alanyl-CoA cmmonia-lyase | beta-Alanyl-CoA <-> proton + Ammonium + acryloyl-CoA(4-) | cytosol | - | BCERE0009_RS21895 or BCERE0009_RS15805 or WP_000813981.1 or WP_000041248.1 | -
BAMPPALDOX: Beta-Aminopropion Aldehyde:NAD+ Oxidoreductase | beta-Aminopropion aldehyde + Water + Nicotinamide adenine dinucleotide -> beta-alanine + 2 proton + Nicotinamide adenine dinucleotide - reduced | cytosol | - | BCERE0009_RS15830 or WP_000028359.1 or WP_000667941.1 or BCERE0009_RS05825 or WP_000716465.1 | -